blankName (QuantitativeBiology/ai-hackathon-humangem): Metabolism of other amino acids
Organism: Homo sapiens
23 reactions and 28 genes.

1. ATP:selenate adenylyltransferase, EC 2.7.7.4
   ATP + H+ + selenate -> adenylylselenate + PPi  (cytosol)
   Genes: PAPSS1 or PAPSS2

2. ATP:adenylylsulfate 3'-phosphotransferase, EC 2.7.1.25
   adenylylselenate + ATP -> 3-phosphoadenylylselenate + ADP + H+  (cytosol)
   Genes: PAPSS1 or PAPSS2

3. MAR07130
   3-phosphoadenylylselenate + NADPH -> H+ + NADP+ + PAP + selenite  (cytosol)

4. hydrogen selenide:NADP+ oxidoreductase, EC 1.8.1.9
   4 H+ + 3 NADPH + selenite <-> 3 H2O + 3 NADP+ + selenide  (cytosol)
   Genes: TXNRD2 or TXNRD3 or TXNRD1

5. ATP:selenide, water phosphotransferase, EC 2.7.9.3
   ATP + H2O + selenide -> AMP + Pi + selenophosphate  (cytosol)
   Genes: SEPHS1 or SEPHS2

6. L-selenocysteine selenide-lyase (L-alanine-forming), EC 4.4.1.16
   alanine + H+ + pyridoxal-phosphate + selenide <-> pyridoxine-phosphate + selenocysteine  (cytosol)
   Genes: SCLY

7. Selenocystathionine Lysteine-lyase (deaminating), EC 4.4.1.1
   H2O + selenocystathionine <-> 2-oxobutyrate + H+ + NH3 + selenocysteine  (cytosol)
   Genes: CTH

8. Selenomethionine methanethiol-lyase (deaminating), EC 4.4.1.1
   H2O + selenomethionine <-> 2-oxobutyrate + H+ + methaneselenol + NH3  (cytosol)
   Genes: CTH

9. S-Adenosyl-L-methionine:thiol S-methyltransferase, EC 2.1.1.9
   H+ + SAH + se-methyl-L-selenocysteine <-> SAM + selenocysteine  (cytosol)

10. L-Serine hydro-lyase (adding homocysteine), EC 4.2.1.22
   H2O + selenocystathionine -> selenohomocysteine + serine  (cytosol)
   Genes: CBS

11. Se-Adenosylselenohomocysteine hydrolase, EC 3.3.1.1
   H2O + se-adenosyl-L-selenohomocysteine <-> adenosine + selenohomocysteine  (cytosol)
   Genes: AHCY or AHCYL2

12. MAR07138, EC 1.14.13.8
   H+ + NADPH + O2 + selenomethionine -> H2O + NADP+ + selenomethionine-se-oxide  (cytosol)
   Genes: FMO3 or FMO1 or FMO4 or FMO2 or FMO5
   Evidence: PMID 17173378, 15037206

13. ATP:L-selenomethione S-adenosyltransferase, EC 2.5.1.6
   ATP + H2O + selenomethionine <-> Pi + PPi + se-adenosylselenomethionine  (cytosol)
   Genes: MAT2B or MAT1A or MAT2A

14. Se-methyl-L-selenocysteine methaneselenol-lyase (deaminating, EC 4.4.1.16
   H2O + se-methyl-L-selenocysteine -> H+ + methaneselenol + NH3 + pyruvate  (cytosol)
   Genes: SCLY

15. Selenomethionine:tRNAMet ligase (AMP-forming), EC 6.1.1.10
   ATP + selenomethionine + tRNA(met) -> AMP + PPi + selenomethionyl-tRNA(met)  (cytosol)
   Genes: MARS1 or MARS2

16. D-alanine:oxygen oxidoreductase (deaminating), EC 1.4.3.3
   D-alanine + FAD + H2O -> FADH2 + H+ + NH3 + pyruvate  (peroxisome)
   Genes: DAO

17. MAR08640, EC 2.1.1.37
   DNA + se-adenosylselenomethionine -> DNA-5-methylcytosine + H+ + se-adenosyl-L-selenohomocysteine  (nucleus)
   Genes: (DNMT3B and DNMT1) or TRDMT1 or DNMT3A or DNMT3L

18. D-Arginine:oxygen oxidoreductase (deaminating), EC 1.4.3.3
   D-arginine + FAD + H2O -> 5-guanidino-2-oxopentanoate + FADH2 + H+ + NH3  (peroxisome)
   Genes: DAO

19. D-Ornithine:oxygen oxidoreductase (deaminating), EC 1.4.3.3
   D-ornithine + FAD + H2O -> 5-amino-2-oxopentanoic acid + FADH2 + H+ + NH3  (peroxisome)
   Genes: DAO

20. Methionine Synthase, EC 2.1.1.13
   5-methyl-THF + selenohomocysteine -> H+ + THF + selenomethionine  (nucleus)

21. Methionine Synthase, EC 2.1.1.13
   5-methyl-THF + selenohomocysteine -> H+ + selenomethionine + THF  (endoplasmic reticulum)

22. Flavin-Containing Monooxygenase, EC 1.14.13.8
   H+ + NADPH + O2 + selenomethionine -> H2O + NADP+ + selenomethionine-se-oxide  (endoplasmic reticulum)
   Genes: FMO3 or FMO1 or FMO4 or FMO2 or FMO5

23. MAR13083
   H+ + hypotaurine + NADH + O2 -> H2O + NAD+ + taurine  (cytosol)
   Genes: FMO1
   Evidence: PMID 32156684

Genes: PAPSS1, PAPSS2, TXNRD2, TXNRD3, TXNRD1, SEPHS1, SEPHS2, SCLY, CTH, CBS, AHCY, AHCYL2, FMO3, FMO1, FMO4, FMO2, FMO5, MAT2B, MAT1A, MAT2A, MARS1, MARS2, DAO, DNMT3B, DNMT1, TRDMT1, DNMT3A, DNMT3L